Cardiolipin Biosynthesis CL(16:0/18:2(9Z,12Z)/18:2(9Z,12Z)/20:0) (SMP0083756, PW084774)

Organism: Caenorhabditis elegans
Category: Metabolic

Description:
Cardiolipin (CL) is an important component of the inner mitochondrial membrane where it constitutes about 20% of the total lipid composition. It is essential for the optimal function of numerous enzymes that are involved in mitochondrial energy metabolism (Wikipedia). Cardiolipin biosynthesis occurs mainly in the mitochondria, but there also exists an alternative synthesis route for CDP-diacylglycerol that takes place in the endoplasmic reticulum. This second route may supplement this pathway. All membrane-localized enzymes are coloured dark green in the image. First, dihydroxyacetone phosphate (or glycerone phosphate) from glycolysis is used by the cytosolic enzyme glycerol-3-phosphate dehydrogenase [NAD(+)] to synthesize sn-glycerol 3-phosphate. Second, the mitochondrial outer membrane enzyme glycerol-3-phosphate acyltransferase esterifies an acyl-group to the sn-1 position of sn-glycerol 3-phosphate to form 1-acyl-sn-glycerol 3-phosphate (lysophosphatidic acid or LPA). Third, the enzyme 1-acyl-sn-glycerol-3-phosphate acyltransferase converts LPA into phosphatidic acid (PA or 1,2-diacyl-sn-glycerol 3-phosphate) by esterifying an acyl-group to the sn-2 position of the glycerol backbone. PA is then transferred to the inner mitochondrial membrane to continue cardiolipin synthesis. Fourth, magnesium-dependent phosphatidate cytidylyltransferase catalyzes the conversion of PA into CDP-diacylglycerol. Fifth, CDP-diacylglycerol--glycerol-3-phosphate 3-phosphatidyltransferase synthesizes phosphatidylglycerophosphate (PGP). Sixth, phosphatidylglycerophosphatase and protein-tyrosine phosphatase dephosphorylates PGP to form phosphatidylglycerol (PG). Last, cardiolipin synthase catalyzes the synthesis of cardiolipin by transferring a phosphatidyl group from a second CDP-diacylglycerol to PG.

Reactions and transport:
1. NADH + Dihydroxyacetone phosphate + Hydrogen Ion => NAD + Glycerol 3-phosphate; enzyme: Glycerol-3-phosphate dehydrogenase [NAD(+)], cytoplasmic (gpdh-2)
2. Palmityl-CoA + Glycerol 3-phosphate => Coenzyme A + LPA(16:0/0:0); enzyme: Probable glycerol-3-phosphate acyltransferase, mitochondrial (acl-6)
3. Linoleoyl-CoA + LPA(16:0/0:0) => Coenzyme A + PA(16:0/18:2(9Z,12Z)); enzyme: Putative 1-acyl-sn-glycerol-3-phosphate acyltransferase acl-1 (acl-1)
4. Transport: PA(16:0/18:2(9Z,12Z)) [Mitochondrial Outer Membrane] => PA(16:0/18:2(9Z,12Z)) [Mitochondrial Inner Membrane]
5. Cytidine triphosphate + PA(16:0/18:2(9Z,12Z)) => CDP-DG(16:0/18:2(9Z,12Z)) + Pyrophosphate; enzyme: Phosphatidate cytidylyltransferase (cdgs-1); EC 2.7.7.41
6. CDP-DG(16:0/18:2(9Z,12Z)) + Glycerol 3-phosphate => Cytidine monophosphate + PGP(16:0/18:2(9Z,12Z)); enzyme: CDP-diacylglycerol--glycerol-3-phosphate 3-phosphatidyltransferase (pgs-1); EC 2.7.8.5
7. Water + PGP(16:0/18:2(9Z,12Z)) => PG(16:0/18:2(9Z,12Z)) + Phosphate; enzyme: Uncharacterized protein (F13D11.3)
8. PG(16:0/18:2(9Z,12Z)) + CDP-DG(18:2(9Z,12Z)/20:0) => Cytidine monophosphate + CL(16:0/18:2(9Z,12Z)/18:2(9Z,12Z)/20:0); enzyme: Probable cardiolipin synthase (CMP-forming) (crls-1)

Linked pathways:
Glycolysis via Dihydroxyacetone phosphate

Proteins:
Probable glycerol-3-phosphate dehydrogenase 2 (gpdh-2, P34517); Probable cardiolipin synthase (CMP-forming) (crls-1, O01916); Uncharacterized protein (F13D11.3, Q19388); CDP-diacylglycerol--glycerol-3-phosphate 3-phosphatidyltransferase (pgs-1, Q9BL79); Phosphatidate cytidylyltransferase (cdgs-1, P53439); Putative 1-acyl-sn-glycerol-3-phosphate acyltransferase acl-1 (acl-1, Q93841); Probable glycerol-3-phosphate acyltransferase, mitochondrial (acl-6, Q22949)

Metabolites:
CDP-DG(16:0/18:2(9Z,12Z)); CDP-DG(18:2(9Z,12Z)/20:0); CL(16:0/18:2(9Z,12Z)/18:2(9Z,12Z)/20:0); Coenzyme A; Cytidine monophosphate; Cytidine triphosphate; Dihydroxyacetone phosphate; Glycerol 3-phosphate; Hydrogen Ion; LPA(16:0/0:0); Linoleoyl-CoA; NAD; NADH; PA(16:0/18:2(9Z,12Z)); PG(16:0/18:2(9Z,12Z)); PGP(16:0/18:2(9Z,12Z)); Palmityl-CoA; Phosphate; Pyrophosphate; Water